Path2Models BMID000000141596: Vitamin B6 metabolism
Organism: Conexibacter woesei (strain DSM 14684 / JCM 11494 / NBRC 100937 / ID131577)
16 reactions and 9 genes.
The model assigns no subsystems; reactions are grouped by the KEGG pathway of their KEGG reaction, so a group may be only a fragment of its pathway. Arrows are two-way because the pipeline did not curate directions.

reaction | equation | compartment | EC | gene rule | PMID
Pyridoxamine-5'-phosphate:oxygen oxidoreductase (deaminating) | H2O + pyridoxamine 5'-phosphate(1-) + dioxygen <-> NH4(+) + pyridoxal 5'-phosphate + hydrogen peroxide | intracellular | 1.4.3.5 | Cwoe_4533 or MetaCyc_GH82_4570_MONOMER | -
Pyridoxamine:oxygen oxidoreductase (deaminating) | H2O + dioxygen + pyridoxaminium(1+) <-> NH4(+) + hydrogen peroxide + pyridoxal | intracellular | 1.4.3.5 | Cwoe_4533 | -
Pyridoxine:oxygen oxidoreductase (deaminating) | dioxygen + pyridoxine <-> hydrogen peroxide + pyridoxal | intracellular | 1.1.3.12, 1.4.3.5 | Cwoe_4533 | -
Pyridoxine:NADP+ 4-oxidoreductase | H(+) + pyridoxal + NADPH <-> pyridoxine + NADP(+) | intracellular | 1.1.1.65 | Cwoe_4533 | -
ATP:pyridoxine 5'-phosphotransferase | H(+) + pyridoxine 5'-phosphate(2-) + ADP <-> ATP + pyridoxine | intracellular | 2.7.1.-, 2.7.1.35 | - | -
ATP:pyridoxal 5'-phosphotransferase | H(+) + pyridoxal 5'-phosphate + ADP <-> ATP + pyridoxal | intracellular | 2.7.1.35 | - | -
Pyridoxal 5-phosphate synthase | H(+) + pyridoxal 5'-phosphate + 3 H2O + L-glutamate + phosphate <-> D-ribulose 5-phosphate(2-) + L-glutamine zwitterion + D-glyceraldehyde 3-phosphate | intracellular | 4.3.3.6 | Cwoe_3161 or Cwoe_3160 | -
Pyridoxine 5-phosphate:oxygen oxidoreductase | dioxygen + pyridoxine 5'-phosphate(2-) <-> pyridoxal 5'-phosphate + hydrogen peroxide | intracellular | 1.4.3.5 | Cwoe_4533 or MetaCyc_GH82_4570_MONOMER | -
R07406 | 2 H(+) + (2S)-2-amino-3-oxo-4-(phosphonatooxy)butanoate <-> 3-ammonio-2-oxopropyl phosphate(1-) + CO(2) | intracellular | 1.1.1.262 | - | -
pyridoxine 5'-phosphate synthase | H(+) + 2 H2O + pyridoxine 5'-phosphate(2-) + phosphate <-> 3-ammonio-2-oxopropyl phosphate(1-) + 1-deoxy-D-xylulose 5-phosphate(2-) | intracellular | 2.6.99.2 | - | -
ATP:pyridoxal 5'-phosphotransferase | H(+) + pyridoxamine 5'-phosphate(1-) + ADP <-> ATP + pyridoxaminium(1+) | intracellular | 2.7.1.35 | - | -
O-Phospho-4-hydroxy-L-threonine phospho-lyase (adding water) | H2O + 4-(phosphonooxy)-L-threonine <-> 4-hydroxy-L-threonine + phosphate | intracellular | 4.2.3.1 | Cwoe_1793 or Cwoe_3191 | -
O-Phospho-4-hydroxy-L-threonine:2-oxoglutarate aminotransferase | 2-oxoglutarate + 4-(phosphonooxy)-L-threonine <-> (R)-3-hydroxy-2-oxo-4-(phosphonatoooxy)butanoate + L-glutamate | intracellular | 2.6.1.52 | Cwoe_0325 or MetaCyc_GH82_325_MONOMER | -
4-phospho-D-erythronate:NAD+ 2-oxidoreductase | H(+) + NADH(2-) + (R)-3-hydroxy-2-oxo-4-(phosphonatoooxy)butanoate <-> 4-O-phosphonato-D-erythronate(3-) + NAD(+) | intracellular | 1.1.1.290 | MetaCyc_GH82_3585_MONOMER | -
D-erythrose 4-phosphate:NAD+ oxidoreductase | H2O + D-erythrose 4-phosphate(2-) + NAD(+) <-> 2 H(+) + NADH(2-) + 4-O-phosphonato-D-erythronate(3-) | intracellular | 1.2.1.72 | - | -
NAD-dependent threonine 4-phosphate dehydrogenase | 2 H(+) + NADH(2-) + (2S)-2-amino-3-oxo-4-(phosphonatooxy)butanoate <-> 4-(phosphonooxy)-L-threonine + NAD(+) | intracellular | 1.1.1.262 | - | -